Oxidative Phosphorylation in an organism or community that the file does not name
Subsystem of Automatically generated model for Zebrafish-Full-dko - Zebrafish-Full-dko (SimonLammmm/ad-pd-retinoid), a genome-scale metabolic model of an organism or community that the file does not name. It holds 9 reactions.
The model file names no subsystems; reactions are grouped by the subsystem or pathway that their identifiers have in BiGG, VMH, KEGG or MetaCyc, so a group may be only a fragment of its pathway.

- NADPH + H+ + Oxidized thioredoxin → NADP+ + Reduced thioredoxin in the cytoplasm. NADPH:oxidized-thioredoxin oxidoreductase [cytosol] (EC 1.8.1.9), no gene assigned.
- Ubiquinone + FADH2 → FAD + Ubiquinol in the mitochondrial matrix. Complex II reaction for respiratory chain [mitochondria] (EC 1.5.5.1), no gene assigned.
- H2O + Diphosphate → 2 Phosphate + H+ in the mitochondrial matrix. inorganic diphosphatase [mitochondria] (EC 3.6.1.1), no gene assigned.
- NADH [mitochondrial matrix] + 5 H+ [mitochondrial matrix] + Ubiquinone [mitochondrial matrix] → NAD+ [mitochondrial matrix] + 4 H+ [mitochondrial intermembrane space] + Ubiquinol [mitochondrial matrix]. NADH dehydrogenase [mitochondria] (EC 1.6.99.3), no gene assigned.
- ADP [mitochondrial matrix] + Phosphate [mitochondrial matrix] + 4 H+ [mitochondrial intermembrane space] → H2O [mitochondrial matrix] + ATP [mitochondrial matrix] + 3 H+ [mitochondrial matrix]. ATP synthase (four protons for one ATP) [mitochondria] (EC 3.6.3.14), no gene assigned.
- Glycerol 3-phosphate [cytoplasm] + Ubiquinone [mitochondrial matrix] → Dihydroxyacetone phosphate [cytoplasm] + Ubiquinol [mitochondrial matrix]. sn-Glycerol-3-phosphate:(acceptor) 2-oxidoreductase Glycerophospholipid metabolism [mitochondria] (EC 1.1.5.3), no gene assigned.
- O2 [mitochondrial matrix] + 8 H+ [mitochondrial matrix] + 4 Ferrocytochrome C [mitochondrial inner membrane] → 2 H2O [mitochondrial matrix] + 4 H+ [mitochondrial intermembrane space] + 4 Ferricytochrome c [mitochondrial inner membrane]. cytochrome c oxidase, mitochondrial Complex IV [mitochondria] (EC 1.9.3.1), no gene assigned.
- 2 H+ [mitochondrial matrix] + 2 Ferricytochrome c [mitochondrial inner membrane] + Ubiquinol [mitochondrial matrix] → 4 H+ [mitochondrial intermembrane space] + 2 Ferrocytochrome C [mitochondrial inner membrane] + Ubiquinone [mitochondrial matrix]. ubiquinol-6 cytochrome c reductase, Complex III [mitochondria] (EC 1.10.2.2), no gene assigned.
- O2 [mitochondrial matrix] + 7.92 H+ [mitochondrial matrix] + 4 Ferrocytochrome C [mitochondrial inner membrane] → 1.96 H2O [mitochondrial matrix] + 4 H+ [mitochondrial intermembrane space] + 4 Ferricytochrome c [mitochondrial inner membrane] + 0.02 Superoxide anion [mitochondrial matrix]. cytochrome c oxidase, mitochondrial Complex IV [mitochondria] (EC 1.10.2.2), no gene assigned.